A KEGG organism pathway
Organism: Plasmodium falciparum Dd2 (Eukaryotes > Protists > Alveolates > Apicomplexans)
Derived from the reference map by orthology, which does not show that the pathway is active here.

Genes:
* PFDG_01469: hypothetical protein [K10413]
* PFDG_01241: hypothetical protein similar to cytoplasmic dynein intermediate chain [K10415]
* PFDG_04068: conserved hypothetical protein [K10416]
* PFDG_01492: hypothetical protein [K10418]
* PFDG_01468: hypothetical protein [K10418]
* PFDG_02439: hypothetical protein [K10420]
* PFDG_00472: hypothetical protein similar to dynein heavy chain [K10408]
* PFDG_01060: hypothetical protein similar to dynein beta chain [K10408]
* PFDG_00313: hypothetical protein similar to axonemal dynein heavy chain 8 [K10408]
* PFDG_03083: conserved hypothetical protein [K10409]
* PFDG_03648: hypothetical protein similar to dynein axonemal intermediate chain [K11143]
* PFDG_03963: hypothetical protein similar to dynein-associated protein [K10410]
* PFDG_01229: hypothetical protein similar to dynactin 4 [K10427]
* PFDG_01196: hypothetical protein similar to f-actin capping protein beta subunit [K10365]
* PFDG_04183: hypothetical protein [K07374]
* PFDG_02460: hypothetical protein [K07374]
* PFDG_00900: hypothetical protein similar to beta-tubulin [K07375]
* PFDG_00104: tubulin gamma chain [K10389]
* PFDG_03300: hypothetical protein similar to tubulin beta chain [K10391]
* PFDG_03890: hypothetical protein [K26157]
* PFDG_01660: myosin A [K10356]
* PFDG_02673: actin [K10355]

The pathway described above: Motor proteins - Plasmodium falciparum Dd2
KEGG pathway pfd04814
Class: Cellular Processes > Cell motility
